34062.3 (emmamglass/ProbioticsAndWomensHealth): Cysteine and methionine metabolism
Organism: Faucicola osloensis
21 reactions and 25 genes.
The model file names no subsystems; reactions are grouped by the subsystem or pathway that their identifiers have in BiGG, VMH, KEGG or MetaCyc, so a group may be only a fragment of its pathway.
Gene identifiers with a prefix, such as thef:E1B22_09150, appear to be sequence matches in KEGG and can belong to other species.

reaction | equation | compartment | EC | gene rule | PMID
S-Methyl-5'-Thioadenosine:Phosphate S-Methyl-5-Thio-Alpha-D-Ribosyl-Transferase | methylthioribose-1-phosphate + Adenine => 5-Methylthioadenosine + Phosphate | cytosol | 2.4.2.28 | thef:E1B22_09150 | -
Putrescine Aminopropyltransferase | S-Adenosylmethioninamine + Putrescine <=> Spermidine + H+ + 5-Methylthioadenosine | cytosol | 2.5.1.16 | ppun:PP4_30960 | -
S-Adenosylmethioninamine:Spermidine 3-Aminopropyltransferase | Spermine + H+ + 5-Methylthioadenosine <=> Spermidine + S-Adenosylmethioninamine | cytosol | 2.5.1.16, 2.5.1.22 | ppun:PP4_30960 | -
L-Serine hydro-lyase (deaminating) | L-Serine <=> Dehydroalanine + H2O | cytosol | 4.3.1.17 | mos:AXE82_06640 | -
Homoserine O-Succinyltransferase | Succinyl-CoA + L-Homoserine => O-Succinyl-L-homoserine + CoA | cytosol | 2.3.1.46 | pbas:SMSP2_01647 or mos:AXE82_06175 | -
Acetyl-CoA:L-homoserine O-acetyltransferase | Acetyl-CoA + L-Homoserine => O-Acetyl-L-homoserine + CoA | cytosol | 2.3.1.31 | pbas:SMSP2_01647 or mos:AXE82_06175 | -
O-Acetyl-L-Homoserine:Hydrogen Sulfide S-(3-Amino-3-Carboxypropyl)Transferase | H2S + O-Acetyl-L-homoserine => Acetate + Homocysteine | cytosol | 2.5.1.49, 4.2.99.10 | mos:AXE82_05435 | -
O3-Acetyl-L-serine acetate-lyase (adding hydrogen sulfide) | H2S2O3 + O-Acetyl-L-serine <=> S-sulfocysteine + Acetate + H+ | cytosol | 2.5.1.47, 2.5.1.48 | mos:AXE82_07645 | -
5-Methyltetrahydropteroyltriglutamate---Homocysteine S-Methyltransferase | Homocysteine + 5-Methyltetrahydropteroyltri-L-glutamate => Tetrahydropteroyltri-L-glutamate + L-Methionine | cytosol | 2.1.1.14 | mos:AXE82_10630 or mos:AXE82_10970 | -
Methionine Adenosyltransferase | H2O + ATP + L-Methionine => Phosphate + PPi + S-Adenosyl-L-methionine + H+ | cytosol | 2.5.1.6 | mos:AXE82_02400 | -
DNA (cytosine-5-)-methyltransferase | DNA cytosine + S-Adenosyl-L-methionine <=> DNA 5-methylcytosine + S-Adenosyl-homocysteine + H+ | cytosol | 2.1.1.37 | echg:FY206_05140 or gle:CJD39_08640 or ank:AnaeK_3948 or pseu:Pse7367_3728 or aro:B0909_23590 | -
ADENOSYLHOMOCYSTEINASE-RXN | H2O + S-Adenosyl-homocysteine <=> Homocysteine + Adenosine | cytosol | 3.3.1.1 | mos:AXE82_00075 | -
5-Methyltetrahydrofolate:L-homocysteine S-methyltransferase | Homocysteine + 5-Methyltetrahydrofolate <=> L-Methionine + Tetrahydrofolate | cytosol | 2.1.1.13 | mos:AXE82_05010 or daa:AKL17_2636 | -
2-keto-4-methylthiobutyrate transamination | 4-methylthio 2-oxobutyrate + L-Glutamate <=> 2-Oxoglutarate + L-Methionine | cytosol | 2.6.1.5, 2.6.1.57 | mos:AXE82_01510 | -
L-Cysteate:2-oxoglutarate aminotransferase | L-Cysteate + 2-Oxoglutarate <=> 3-Sulfopyruvate + L-Glutamate | cytosol | 2.6.1.1 | pmut:DPM13_18890 | -
3-Sulfino-L-Alanine:2-Oxoglutarate Aminotransferase | 3-Sulfinoalanine + 2-Oxoglutarate <=> 3-Sulfinopyruvate + L-Glutamate | cytosol | 2.6.1.1 | pmut:DPM13_18890 | -
CGT | Mercaptopyruvate + L-Glutamate <=> 2-Oxoglutarate + L-Cysteine | cytosol | 2.6.1.1, 2.6.1.3 | pmut:DPM13_18890 | -
(R)-2-hydroxyacid:NAD+ oxidoreductase | (2R)-3-Sulfolactate + NAD <=> NADH + H+ + 3-Sulfopyruvate | cytosol | 1.1.1.272, 1.1.1.337 | mos:AXE82_03975 | -
L-Methionine methanethiol-lyase (deaminating) | H2O + L-Methionine => MTTL + NH3 + 2-Oxobutyrate | cytosol | 4.4.1.11 | cbi:CLJ_B0032 | -
Serine Acetyltransferase | Acetyl-CoA + L-Serine <=> CoA + O-Acetyl-L-serine | cytosol | 2.3.1.30 | mos:AXE82_02275 | -
Cysteine Synthase | H2S + O-Acetyl-L-serine => Acetate + L-Cysteine | cytosol | 2.5.1.47, 2.5.1.65 | mos:AXE82_02340 or pfla:Pflav_073950 | -

Genes: mos:AXE82_10630, mos:AXE82_10970, mos:AXE82_02340, pfla:Pflav_073950, echg:FY206_05140, gle:CJD39_08640, ank:AnaeK_3948, pseu:Pse7367_3728, aro:B0909_23590, pmut:DPM13_18890, mos:AXE82_02400, mos:AXE82_01510, thef:E1B22_09150, ppun:PP4_30960, mos:AXE82_06640, cbi:CLJ_B0032, mos:AXE82_05010, daa:AKL17_2636, pbas:SMSP2_01647, mos:AXE82_06175, mos:AXE82_05435, mos:AXE82_00075, mos:AXE82_02275, mos:AXE82_07645, mos:AXE82_03975